Folate biosynthesis in an organism or community that the file does not name
Subsystem of Bacteroides_36 (cgj-tang/MAMBO_MCMC_run), a genome-scale metabolic model of an organism or community that the file does not name. It holds 13 reactions and 11 genes.
The model file names no subsystems; reactions are grouped by the subsystem or pathway that their identifiers have in BiGG, VMH, KEGG or MetaCyc, so a group may be only a fragment of its pathway.

reaction | equation | compartment | EC | gene rule | PMID
GTP 7,8-8,9-dihydrolase | H2O + GTP -> Formamidopyrimidine nucleoside triphosphate | cytosol_0 | 3.5.4.16 | (kb|g.1754.peg.2954) or (kb|g.1754.peg.972) | -
Formamidopyrimidine nucleoside triphosphate 7,8-8,9-dihydrolase | H2O + Formamidopyrimidine nucleoside triphosphate <-> Formate + H+ + 2,5-Diaminopyrimidine nucleoside triphosphate | cytosol_0 | 3.5.4.16 | (kb|g.1754.peg.2954) or (kb|g.1754.peg.972) | -
GTP 7,8-8,9-dihydrolase | 2,5-Diaminopyrimidine nucleoside triphosphate <-> 2,5-Diamino-6-(5'-triphosphoryl-3',4'-trihydroxy-2'-oxopentyl)- amino-4-oxopyrimidine | cytosol_0 | 3.5.4.16 | (kb|g.1754.peg.2954) or (kb|g.1754.peg.972) | -
2-Amino-4-hydroxy-6-(erythro-1,2,3-trihydroxypropyl) | 2,5-Diamino-6-(5'-triphosphoryl-3',4'-trihydroxy-2'-oxopentyl)- amino-4-oxopyrimidine -> H2O + 7,8-Dihydroneopterin 3'-triphosphate | cytosol_0 | 3.5.4.16 | (kb|g.1754.peg.2954) or (kb|g.1754.peg.972) | -
2-Amino-4-hydroxy-6-(erythro-1,2,3-trihydroxypropyl) | 3 H2O + 7,8-Dihydroneopterin 3'-triphosphate -> 3 Phosphate + 3 H+ + Dihydroneopterin | cytosol_0 | 3.1.3.1 | (kb|g.1754.peg.1261) or (kb|g.1754.peg.587) | -
2-Amino-4-hydroxy-6-(D-erythro-1,2,3-trihydroxypropyl)-7,8- | Dihydroneopterin <-> Glycolaldehyde + 6-hydroxymethyl dihydropterin | cytosol_0 | 4.1.2.25 | kb|g.1754.peg.498 | -
2-Amino-4-hydroxy-6-hydroxymethyl-7,8-dihydropteridine:4- | ABEE + 6-hydroxymethyl dihydropterin <-> H2O + Dihydropteroate | cytosol_0 | 2.5.1.15 | kb|g.1754.peg.1064 | -
7,8-dihydropteroate:L-glutamate ligase (ADP-forming) | ATP + L-Glutamate + Dihydropteroate -> ADP + Phosphate + H+ + Dihydrofolate | cytosol_0 | 6.3.2.12, 6.3.2.17 | (kb|g.1754.peg.1016) and (kb|g.1754.peg.1016) | -
ATP:2-amino-4-hydroxy-6-hydroxymethyl-7,8-dihydropteridine | ATP + 6-hydroxymethyl dihydropterin <-> AMP + 2-Amino-4-hydroxy-6-hydroxymethyl-7-8-dihydropteridinediphosphate | cytosol_0 | 2.7.6.3 | kb|g.1754.peg.947 | -
2-Amino-4-hydroxy-6-hydroxymethyl-7,8-dihydropteridine- | ABEE + 2-Amino-4-hydroxy-6-hydroxymethyl-7-8-dihydropteridinediphosphate -> PPi + Dihydropteroate | cytosol_0 | 2.5.1.15 | kb|g.1754.peg.1064 | -
chorismate:L-glutamine aminotransferase | L-Glutamine + Chorismate <-> L-Glutamate + ADC | cytosol_0 | 2.6.1.85 | (kb|g.1754.peg.2626) or (kb|g.1754.peg.2685) or (kb|g.1754.peg.2685) | -
Tetrahydrofolate:L-glutamate gamma-ligase (ADP-forming) | ATP + L-Glutamate + Tetrahydrofolate -> ADP + Phosphate + H+ + THF-L-glutamate | cytosol_0 | 6.3.2.17 | (kb|g.1754.peg.1016) and (kb|g.1754.peg.1016) | -
4-amino-4-deoxychorismate pyruvate-lyase | ADC -> Pyruvate + H+ + ABEE | cytosol_0 | 4.1.3.38 | kb|g.1754.peg.2979 | -